Anaplerotic Reactions in an organism or community that the file does not name
Subsystem of SyringaeB728a (uditakankananonononono/mega27-02-virtual-cell), a genome-scale metabolic model of an organism or community that the file does not name. It holds 8 reactions and 10 genes.
The model file names no subsystems; reactions are grouped by the subsystem or pathway that their identifiers have in BiGG, VMH, KEGG or MetaCyc, so a group may be only a fragment of its pathway.

reaction | equation | compartment | EC | gene rule | PMID
Isocitrate lyase | Isocitrate -> Glyoxylate + Succinate | cytosol | 4.1.3.1 | Psyr_3196 | -
Malate synthase | Acetyl-CoA + Glyoxylate + H2O -> Coenzyme A + H+ + L-Malate | cytosol | 2.3.3.9 | Psyr_4700 | -
Malic enzyme (NAD) | L-Malate + Nicotinamide adenine dinucleotide -> CO2 + Nicotinamide adenine dinucleotide - reduced + Pyruvate | cytosol | 1.1.1.38, 1.1.1.39 | Psyr_1561 | -
Malic enzyme (NADP) | L-Malate + Nicotinamide adenine dinucleotide phosphate -> CO2 + Nicotinamide adenine dinucleotide phosphate - reduced + Pyruvate | cytosol | 1.1.1.40 | Psyr_0401 or Psyr_1561 | -
Inorganic diphosphatase | H2O + Diphosphate -> H+ + 2 Phosphate | cytosol | 3.6.1.1 | Psyr_0294 or Psyr_0624 or Psyr_1371 or Psyr_2563 | -
Inorganic triphosphatase | H2O + Inorganic triphosphate -> H+ + Phosphate + Diphosphate | cytosol | 3.6.1.25 | Psyr_0294 | -
Phosphoenolpyruvate carboxylase | CO2 + H2O + Phosphoenolpyruvate -> H+ + Oxaloacetate + Phosphate | cytosol | 4.1.1.31 | Psyr_1318 | -
Phosphoenolpyruvate carboxykinase | ATP + Oxaloacetate -> ADP + CO2 + Phosphoenolpyruvate | cytosol | 4.1.1.49 | Psyr_0168 | -